KBase model GCF_000550805.1: Fructose and mannose metabolism
Organism: Corynebacterium vitaeruminis DSM 20294
3 reactions and 5 genes.
The model file names no subsystems; reactions are grouped by the subsystem or pathway that their identifiers have in BiGG, VMH, KEGG or MetaCyc, so a group may be only a fragment of its pathway.

1. ATP:D-fructose-1-phosphate 6-phosphotransferase (rxn01492_c0), EC 2.7.1.56
   ATP + D-fructose-1-phosphate ⇌ ADP + H+ + D-fructose-1,6-bisphosphate  (cytosol)
   Genes: B843_RS08105
   KEGG R02071

2. D-Fructose 1-phosphate D-glyceraldehyde-3-phosphate-lyase (rxn01870_c0), EC 4.1.2.13
   D-fructose-1-phosphate ⇌ Glycerone-phosphate + D-Glyceraldehyde  (cytosol)
   Genes: B843_RS11690
   KEGG R02568

3. D-Mannose 6-phosphate 1,6-phosphomutase (rxn01329_c0), EC 5.4.2.8
   D-mannose-6-phosphate ⇌ D-Mannose1-phosphate  (cytosol)
   Genes: B843_RS09805 and B843_RS03060 and B843_RS02885
   KEGG R01818